One subsystem of AGORA2 Escherichia coli BCE034 MS 14, a genome-scale metabolic model of Escherichia coli BCE034 MS 14, version 2.01: 13 reactions and 8 genes.

reaction | equation | compartment | EC | gene rule | PMID
N-Acetyl-D-galactosaminyl-(N-acetylneuraminyl)-D-galactosyl-D-glucosylceramide Hydrolase | N-Acetyl-D-galactosaminyl-1,4-beta-N-acetylneuraminyl-2,3-alpha-D- galactosyl-1,4-beta-D-glucosylceramide + H2O <=> N-acetylneuraminate + GA2 | cytosol | - | WP_000871512.1 | -
(N-Acetylneuraminyl)-D-galactosyl-D-glucosylceramide hydrolase | beta-D-Galactosyl-1,4-beta-D-glucosylceramide + N-acetylneuraminate <=> alpha-N-acetylneuraminosyl-(2->3)-beta-D-galactosyl-(1->4)-beta-D-glucosylceramide(1-) + H2O | cytosol | - | WP_000871512.1 | -
beta-D-Galactosyl-1,4-beta-D-glucosylceramide galactohydrolase | beta-D-Galactosyl-1,4-beta-D-glucosylceramide + H2O <=> D-Galactose + D-glucosyl-N-acylsphingosine | cytosol | - | WP_001695388.1 or ECBCE034MS14_RS21980 | -
beta-D-Galactosyl-1,4-beta-D-glucosylceramide galactohydrolase | beta-D-Galactosyl-1,4-beta-D-glucosylceramide + H2O <=> beta D-Galactose + D-glucosyl-N-acylsphingosine | cytosol | - | WP_001695388.1 or ECBCE034MS14_RS21980 | -
Phosphatidate Phosphatase | ceramide 1-phosphate(2-) + H2O => N-acylsphingosine + phosphate | cytosol | 3.1.3.4 | WP_001299673.1 | -
Sphingomyelin Synthase (Homo Sapiens) | N-acylsphingosine + Phosphatidylcholine => diglyceride + sphingomyelin betaine | cytosol | - | WP_000461657.1 | -
Sphingomyelin Phosphodiesterase | H2O + sphingomyelin betaine => choline phosphate(1-) + N-acylsphingosine + H+ | cytosol | 3.1.4.12 | ECBCE034MS14_RS01110 | -
S-Adenosyl-L-Methionine:Phosphodimethylethanolamine N-Methyltransferase | Phosphodimethylethanolamine + S-Adenosyl-L-methionine <=> S-Adenosyl-L-homocysteine + choline phosphate(1-) | cytosol | 2.1.1.103 | WP_000139059.1 | -
S-Adenosyl-L-Methionine:Methylethanolamine Phosphate N-Methyltransferase | N-methylethanolaminium phosphate(1-) + S-Adenosyl-L-methionine <=> Phosphodimethylethanolamine + S-Adenosyl-L-homocysteine + 2 H+ | cytosol | 2.1.1.103 | WP_000139059.1 | -
Phosphatidate Phosphatase | H2O + sphingosine 1-phosphate(1-) => phosphate + sphingosine(1+) | cytosol | 3.1.3.4 | WP_001299673.1 | -
Sialidase, Cytosol (Neu2) | N-acetylneuraminosyl-D-galactosyl-N-acetyl-D-galactosaminyl-(N-acetylneuraminosyl)-D-galactosyl-D-glucosylceramide dianion + H2O => N-acetylneuraminate + ganglioside GM1 | cytosol | - | WP_000871512.1 | -
Serine C-Palmitoyltransferase | H+ + Palmitoyl-CoA (n-C16:0CoA) + L-serine => (2S)-1-hydroxy-3-oxooctadecan-2-aminium + CO2 + CoA | cytosol | 2.3.1.50 | WP_000184820.1 | -
3-Sn-Phosphatidate Phosphohydrolase Sphingolipid Metabolism | H2O + (2S,3R)-2-azaniumyl-3-hydroxyoctadecyl phosphate => phosphate + sphinganine(1+) | cytosol | 3.1.3.4 | WP_001299673.1 | -

Subsystem: Sphingolipid metabolism